Cardiolipin Biosynthesis CL(16:0/21:0/i-21:0/24:0) (SMP0207783)

Organism: Homo sapiens
Category: Metabolic

Description
Cardiolipin (CL) is an important component of the inner mitochondrial membrane where it constitutes about 20% of the total lipid composition. It is essential for the optimal function of numerous enzymes that are involved in mitochondrial energy metabolism (Wikipedia). Cardiolipin biosynthesis occurs mainly in the mitochondria, but there also exists an alternative synthesis route for CDP-diacylglycerol that takes place in the endoplasmic reticulum. This second route may supplement this pathway. All membrane-localized enzymes are coloured dark green in the image. First, dihydroxyacetone phosphate (or glycerone phosphate) from glycolysis is used by the cytosolic enzyme glycerol-3-phosphate dehydrogenase [NAD(+)] to synthesize sn-glycerol 3-phosphate. Second, the mitochondrial outer membrane enzyme glycerol-3-phosphate acyltransferase esterifies an acyl-group to the sn-1 position of sn-glycerol 3-phosphate to form 1-acyl-sn-glycerol 3-phosphate (lysophosphatidic acid or LPA). Third, the enzyme 1-acyl-sn-glycerol-3-phosphate acyltransferase converts LPA into phosphatidic acid (PA or 1,2-diacyl-sn-glycerol 3-phosphate) by esterifying an acyl-group to the sn-2 position of the glycerol backbone. PA is then transferred to the inner mitochondrial membrane to continue cardiolipin synthesis. Fourth, magnesium-dependent phosphatidate cytidylyltransferase catalyzes the conversion of PA into CDP-diacylglycerol. Fifth, CDP-diacylglycerol--glycerol-3-phosphate 3-phosphatidyltransferase synthesizes phosphatidylglycerophosphate (PGP). Sixth, phosphatidylglycerophosphatase and protein-tyrosine phosphatase dephosphorylates PGP to form phosphatidylglycerol (PG). Last, cardiolipin synthase catalyzes the synthesis of cardiolipin by transferring a phosphatidyl group from a second CDP-diacylglycerol to PG. It requires a divalent metal cation cofactor.

References
PMID 16678169, PMID 21173190, PMID 22409430, PMID 18238778, PMID 16460752, PMID 24549054, PMID 7772607, PMID 14702039, PMID 17974005